Salinibacter ruber DSM 13855 (ModelSEED/ProjectNotebooks): Fatty acid biosynthesis
Organism: Salinibacter ruber DSM 13855
30 reactions and 16 genes.
The model file names no subsystems; reactions are grouped by the subsystem or pathway that their identifiers have in BiGG, VMH, KEGG or MetaCyc, so a group may be only a fragment of its pathway.

1. Palmitate:CoA ligase (AMP-forming) (rxn00947), EC 6.2.1.3
   CoA + Palmitate + ATP + H+ -> Palmitoyl-CoA + AMP + PPi  (cytosol)
   Genes: peg_2251 or peg_1129 or peg_2237

2. hexadecanoyl-ACP:[acyl-carrier-protein] transferase (rxn05458)
   CoA + hexadecanoyl-acp <-> ACP + Palmitoyl-CoA  (cytosol)
   Genes: peg_38

3. malonyl-ACP:[acyl-carrier-protein] transferase (rxn05465), EC 2.3.1.39, 2.3.1.85, 2.3.1.86
   Malonyl-CoA + ACP <-> CoA + Malonyl-acyl-carrierprotein-  (cytosol)
   Genes: peg_38

4. hexanoyl-[acyl-carrier protein]:malonyl-[acyl-carrier-protein] (rxn05350), EC 2.3.1.179, 2.3.1.180, 2.3.1.41
   Hexanoyl-ACP + Malonyl-acyl-carrierprotein- + H+ -> CO2 + ACP + 3-oxooctanoyl-acp  (cytosol)
   Genes: peg_2588 or peg_2602 or peg_37

5. (3R)-3-Hydroxyoctanoyl-[acyl-carrier-protein]:NADP+ oxidoreductase (rxn05341), EC 1.1.1.100, 2.3.1.85, 2.3.1.86
   (R)-3-Hydroxyoctanoyl-[acyl-carrier protein] + NADP <-> NADPH + 3-oxooctanoyl-acp + H+  (cytosol)
   Genes: peg_1074 or peg_883 or peg_40 or peg_1134 or peg_817 or peg_681 or peg_2536

6. acetyl-CoA:[acyl-carrier-protein] S-acetyltransferase (rxn05349), EC 2.3.1.179, 2.3.1.180, 2.3.1.38
   ACP + Acetyl-CoA <-> CoA + Acetyl-ACP  (cytosol)
   Genes: peg_2588 or peg_2602 or peg_37

7. Acyl-[acyl-carrier-protein]:malonyl-[acyl-carrier-protein] (rxn05347), EC 2.3.1.179, 2.3.1.180, 2.3.1.41
   Malonyl-acyl-carrierprotein- + H+ + Acetyl-ACP -> CO2 + ACP + Acetoacetyl-ACP  (cytosol)
   Genes: peg_2588 or peg_2602 or peg_37

8. (3R)-3-Hydroxybutanoyl-[acyl-carrier protein]:NADP+ oxidoreductase (rxn05339), EC 1.1.1.100, 2.3.1.85, 2.3.1.86
   (R)-3-Hydroxybutanoyl-[acyl-carrier protein] + NADP <-> NADPH + Acetoacetyl-ACP + H+  (cytosol)
   Genes: peg_1074 or peg_883 or peg_40 or peg_1134 or peg_817 or peg_681 or peg_2536

9. Octanoyl-[acyl-carrier protein]:malonyl-[acyl-carrier-protein] (rxn05343), EC 2.3.1.179, 2.3.1.180, 2.3.1.41
   Malonyl-acyl-carrierprotein- + Octanoyl-ACP + H+ -> CO2 + 3-oxodecanoyl-acp + ACP  (cytosol)
   Genes: peg_2588 or peg_2602 or peg_37

10. (3R)-3-Hydroxydecanoyl-[acyl-carrier-protein]:NADP+ oxidoreductase (rxn05338), EC 1.1.1.100, 2.3.1.85, 2.3.1.86
   (R)-3-Hydroxydecanoyl-[acyl-carrier protein] + NADP <-> NADPH + 3-oxodecanoyl-acp + H+  (cytosol)
   Genes: peg_1074 or peg_883 or peg_40 or peg_1134 or peg_817 or peg_681 or peg_2536

11. Tetradecanoyl-[acyl-carrier protein]:malonyl-[acyl-carrier-protein] (rxn05344), EC 2.3.1.179, 2.3.1.180, 2.3.1.41
   Malonyl-acyl-carrierprotein- + H+ + Myristoyl-ACP -> CO2 + 3-oxohexadecanoyl-acp + ACP  (cytosol)
   Genes: peg_2588 or peg_2602 or peg_37

12. (3R)-3-Hydroxypalmitoyl-[acyl-carrier-protein]:NADP+ oxidoreductase (rxn05336), EC 1.1.1.100, 2.3.1.85, 2.3.1.86
   NADP + R-3-hydroxypalmitoyl-acyl-carrierprotein- <-> NADPH + 3-oxohexadecanoyl-acp + H+  (cytosol)
   Genes: peg_1074 or peg_883 or peg_40 or peg_1134 or peg_817 or peg_681 or peg_2536

13. dodecanoyl-[acyl-carrier-protein]:malonyl-[acyl-carrier-protein] (rxn05345), EC 2.3.1.179, 2.3.1.180, 2.3.1.41
   Malonyl-acyl-carrierprotein- + H+ + Dodecanoyl-ACP -> CO2 + 3-oxotetradecanoyl-acp + ACP  (cytosol)
   Genes: peg_2588 or peg_2602 or peg_37

14. (3R)-3-Hydroxytetradecanoyl-[acyl-carrier-protein]:NADP+ (rxn05342), EC 1.1.1.100, 2.3.1.85, 2.3.1.86
   NADP + HMA <-> NADPH + 3-oxotetradecanoyl-acp + H+  (cytosol)
   Genes: peg_1074 or peg_883 or peg_40 or peg_1134 or peg_817 or peg_681 or peg_2536

15. butyryl-[acyl-carrier protein]:malonyl-[acyl-carrier-protein] (rxn05346), EC 2.3.1.179, 2.3.1.180, 2.3.1.41
   Butyryl-ACP + Malonyl-acyl-carrierprotein- + H+ -> CO2 + 3-Oxohexanoyl-[acp] + ACP  (cytosol)
   Genes: peg_2588 or peg_2602 or peg_37

16. (3R)-3-Hydroxyhexanoyl-[acyl-carrier-protein]:NADP+ oxidoreductase (rxn05337), EC 1.1.1.100, 2.3.1.85, 2.3.1.86
   D-3-Hydroxyhexanoyl-[acp] + NADP <-> NADPH + 3-Oxohexanoyl-[acp] + H+  (cytosol)
   Genes: peg_1074 or peg_883 or peg_40 or peg_1134 or peg_817 or peg_681 or peg_2536

17. Decanoyl-[acyl-carrier protein]:malonyl-[acyl-carrier-protein] (rxn05348), EC 2.3.1.179, 2.3.1.180, 2.3.1.41
   Decanoyl-ACP + Malonyl-acyl-carrierprotein- + H+ -> 3-oxododecanoyl-acp + CO2 + ACP  (cytosol)
   Genes: peg_2588 or peg_2602 or peg_37

18. (3R)-3-Hydroxydodecanoyl-[acyl-carrier-protein]:NADP+ oxidoreductase (rxn05340), EC 1.1.1.100, 2.3.1.85, 2.3.1.86
   D-3-Hydroxydodecanoyl-[acp] + NADP <-> NADPH + 3-oxododecanoyl-acp + H+  (cytosol)
   Genes: peg_1074 or peg_883 or peg_40 or peg_1134 or peg_817 or peg_681 or peg_2536

19. Tetradecanoyl-[acyl-carrier protein]:malonyl-CoA (rxn05323), EC 1.3.1.9, 2.3.1.86
   NADH + (2E)-Tetradecenoyl-[acp] + H+ -> NAD + Myristoyl-ACP  (cytosol)
   Genes: peg_492

20. Hexadecanoyl-[acyl-carrier protein]:malonyl-CoA (rxn05328), EC 1.3.1.9, 2.3.1.86
   (2E)-Hexadecenoyl-[acp] + NADH + H+ -> NAD + hexadecanoyl-acp  (cytosol)
   Genes: peg_492

21. (3R)-3-Hydroxybutanoyl-[acyl-carrier-protein] hydro-lyase (rxn05329), EC 4.2.1.58
   (R)-3-Hydroxybutanoyl-[acyl-carrier protein] <-> H2O + But-2-enoyl-[acyl-carrier protein]  (cytosol)
   Genes: GAP

22. Butyryl-[acyl-carrier protein]:malonyl-CoA (rxn05322), EC 1.3.1.9, 2.3.1.86
   But-2-enoyl-[acyl-carrier protein] + NADH + H+ -> Butyryl-ACP + NAD  (cytosol)
   Genes: peg_492

23. (3R)-3-Hydroxybutanoyl-[acyl-carrier-protein] hydro-lyase (rxn05331), EC 2.3.1.85, 2.3.1.86, 4.2.1.58
   D-3-Hydroxydodecanoyl-[acp] <-> H2O + (2E)-Dodecenoyl-[acp]  (cytosol)
   Genes: GAP

24. Dodecanoyl-[acyl-carrier protein]:malonyl-CoA (rxn05324), EC 1.3.1.9, 2.3.1.86
   NADH + (2E)-Dodecenoyl-[acp] + H+ -> NAD + Dodecanoyl-ACP  (cytosol)
   Genes: peg_492

25. (3R)-3-Hydroxybutanoyl-[acyl-carrier-protein] hydro-lyase (rxn05333), EC 2.3.1.85, 2.3.1.86, 4.2.1.58
   (R)-3-Hydroxydecanoyl-[acyl-carrier protein] <-> H2O + (2E)-Decenoyl-[acp]  (cytosol)
   Genes: GAP

26. Decanoyl-[acyl-carrier protein]:malonyl-CoA (rxn05327), EC 1.3.1.9, 2.3.1.86
   (2E)-Decenoyl-[acp] + NADH + H+ -> Decanoyl-ACP + NAD  (cytosol)
   Genes: peg_492

27. (3R)-3-Hydroxybutanoyl-[acyl-carrier-protein] hydro-lyase (rxn05334), EC 2.3.1.85, 2.3.1.86, 4.2.1.58
   (R)-3-Hydroxyoctanoyl-[acyl-carrier protein] <-> H2O + (2E)-Octenoyl-[acp]  (cytosol)
   Genes: GAP

28. Octanoyl-[acyl-carrier protein]:malonyl-CoA (rxn05325), EC 1.3.1.9, 2.3.1.86
   NADH + (2E)-Octenoyl-[acp] + H+ -> Octanoyl-ACP + NAD  (cytosol)
   Genes: peg_492

29. (3R)-3-Hydroxybutanoyl-[acyl-carrier-protein] hydro-lyase (rxn05330), EC 2.3.1.85, 2.3.1.86, 4.2.1.58
   D-3-Hydroxyhexanoyl-[acp] <-> H2O + (2E)-Hexenoyl-[acp]  (cytosol)
   Genes: GAP

30. Hexanoyl-[acyl-carrier protein]:malonyl-CoA (rxn05326), EC 1.3.1.9, 2.3.1.86
   NADH + (2E)-Hexenoyl-[acp] + H+ -> Hexanoyl-ACP + NAD  (cytosol)
   Genes: peg_492

Genes: peg_2251, peg_1129, peg_2237, peg_2588, peg_2602, peg_37, peg_38, peg_492, GAP, peg_1074, peg_883, peg_40, peg_1134, peg_817, peg_681, peg_2536